Biosynthesis of vancomycin group antibiotics in Pan paniscus
Subsystem of Path2Models BMID000000142379, a genome-scale metabolic model of Pan paniscus. It holds 1 reaction and 1 gene.
The model assigns no subsystems; reactions are grouped by the KEGG pathway of their KEGG reaction, so a group may be only a fragment of its pathway. Arrows are two-way because the pipeline did not curate directions.

1. dTDPglucose 4,6-hydro-lyase, EC 4.2.1.46
   H2O + dTDP-4-dehydro-6-deoxy-alpha-D-glucose ⇌ dTDP-alpha-D-glucose  (intracellular)
   Genes: TGDS